A KEGG organism pathway
Organism: Acinetobacter sp. Tol 5 (Prokaryotes > Bacteria > other Gammaproteobacteria > Acinetobacter)
Derived from the reference map by orthology, which does not show that the pathway is active here.

Reactions
- 2-Hydroxy-2,4-pentadienoate => 4-Hydroxy-2-oxopentanoate. 2-Hydroxy-2,4-pentadienoate + H2O <=> 4-Hydroxy-2-oxopentanoate (R02601, EC 4.2.1.80). Catalysed by 2-keto-4-pentenoate hydratase: todG (TOL5_40000).
- 4-Hydroxy-2-oxopentanoate => Pyruvate + Acetaldehyde. Acetaldehyde + Pyruvate <=> 4-Hydroxy-2-oxopentanoate (R00750, EC 4.1.3.39). Catalysed by 4-hydroxy 2-oxovalerate aldolase: todH (TOL5_39980).
- Acetaldehyde => Acetyl-CoA. Acetaldehyde + CoA + NAD+ <=> Acetyl-CoA + NADH + H+ (R00228, EC 1.2.1.10). Catalysed by acetaldehyde dehydrogenase: todI (TOL5_39990).
- Salicylate => Catechol. Salicylate + Oxygen + NADH + H+ <=> Catechol + CO2 + NAD+ + H2O (R00818, EC 1.14.13.1). Catalysed by salicylate hydroxylase: TOL5_20710.
- 2-Hydroxymuconate <=> gamma-Oxalocrotonate (R03966, EC 5.3.2.6). Catalysed by 4-oxalocrotonate tautomerase: TOL5_35010.

Name of this pathway: Dioxin degradation - Acinetobacter sp. Tol 5
KEGG pathway aciz00621
Class: Metabolism > Xenobiotics biodegradation and metabolism

Dioxins and dioxin-like compounds, including PCDDs, PCDFs and PCBs, are persistent organic pollutants (POPs) that are resistant to environmental degradation. However, POPs can be degraded by certain microorganisms with acquisition of a novel set of enzymes, such as biphenyl degradation by Paraburkholderia xenovorans LB400 involving four novel enzymes encoded in operon-like structures. DDT, another POP, and carbazol are also known to be degraded in similar pathways.
